Nucleotide Salvage Pathway in Lactobacillus delbrueckii subsp bulgaricus ATCC 11842 JCM 1002
Subsystem of EMBL GEMs Lactobacillus delbrueckii subsp bulgaricus ATCC 11842 JCM 1002, a genome-scale metabolic model of Lactobacillus delbrueckii subsp bulgaricus ATCC 11842 JCM 1002. It holds 64 reactions and 45 genes.
The model file names no subsystems; reactions are grouped by the subsystem or pathway that their identifiers have in BiGG, VMH, KEGG or MetaCyc, so a group may be only a fragment of its pathway.

1. Adenine deaminase, EC 3.5.4.2
   Adenine + H+ + H2O => Hypoxanthine + Ammonium  (cytosol)
   Genes: WP_003621704.1

2. Hypoxanthine phosphoribosyltransferase (Hypoxanthine), EC 2.4.2.8
   Hypoxanthine + 5-Phospho-alpha-D-ribose 1-diphosphate => IMP + Diphosphate  (cytosol)
   Genes: WP_003618797.1

3. 5'-nucleotidase (IMP), EC 3.1.3.5
   H2O + IMP => Inosine + Phosphate  (cytosol)
   Genes: WP_011544107.1

4. Inosine hydrolase, EC 3.2.2.8
   H2O + Inosine => Hypoxanthine + D-Ribose  (cytosol)
   Genes: WP_003622607.1

5. Adenylate kinase, EC 2.7.4.3
   AMP + ATP <=> 2 ADP  (cytosol)
   Genes: WP_003622476.1

6. Adenylate cyclase, EC 4.6.1.1
   ATP => CAMP + Diphosphate  (cytosol)

7. 3',5'-cyclic-nucleotide phosphodiesterase, EC 3.1.4.53
   CAMP + H2O => AMP + H+  (cytosol)
   Genes: WP_011543493.1 or WP_041806483.1 or WP_041806653.1 or WP_076026365.1

8. Adenine phosphoribosyltransferase, EC 2.4.2.8
   Adenine + 5-Phospho-alpha-D-ribose 1-diphosphate => AMP + Diphosphate  (cytosol)
   Genes: WP_003623930.1 or WP_011543622.1

9. ATP amine hydrolysis (spontaneous), EC 3.5.4.18
   ATP + H+ + H2O => ITP + Ammonium  (cytosol)
   Genes: none (spontaneous)

10. Nucleoside-triphosphatase (ITP), EC 3.6.1.5
   H2O + ITP => H+ + IDP + Phosphate  (cytosol)
   Genes: WP_011544037.1

11. Nucleoside triphosphate pyrophosphorylase (itp), EC 3.6.1.8
   H2O + ITP => H+ + IMP + Diphosphate  (cytosol)
   Genes: WP_011544111.1

12. Cytosine deaminase, EC 3.5.4.1
   Cytosine + H+ + H2O => Ammonium + Uracil  (cytosol)
   Genes: WP_003621962.1

13. Pyrimidine-nucleoside phosphorylase (uracil), EC 2.4.2.3
   Phosphate + Uridine <=> Alpha-D-Ribose 1-phosphate + Uracil  (cytosol)
   Genes: WP_041806403.1

14. Purine-nucleoside phosphorylase (Guanosine), EC 2.4.2.15
   Guanosine + Phosphate <=> Guanine + Alpha-D-Ribose 1-phosphate  (cytosol)

15. Guanine phosphoribosyltransferase, EC 2.4.2.8
   Guanine + 5-Phospho-alpha-D-ribose 1-diphosphate => GMP + Diphosphate  (cytosol)
   Genes: WP_003618797.1 or WP_003623930.1

16. Guanylate kinase (GMP:ATP), EC 2.7.4.8
   ATP + GMP <=> ADP + GDP  (cytosol)
   Genes: WP_011544043.1 or WP_011544284.1

17. 5'-nucleotidase (GMP), EC 3.1.3.5
   GMP + H2O => Guanosine + Phosphate  (cytosol)
   Genes: WP_011544107.1

18. Uracil phosphoribosyltransferase, EC 2.4.2.9
   5-Phospho-alpha-D-ribose 1-diphosphate + Uracil => Diphosphate + UMP  (cytosol)
   Genes: WP_002880062.1 or WP_003621085.1 or WP_003621958.1

19. 5'-nucleotidase (UMP), EC 3.1.3.5
   H2O + UMP => Phosphate + Uridine  (cytosol)
   Genes: WP_003620282.1 or WP_011544107.1

20. Uridine kinase  ATPUridine, EC 2.7.1.48
   ATP + Uridine => ADP + H+ + UMP  (cytosol)
   Genes: WP_003618754.1 or WP_003622588.1

21. UMP kinase, EC 2.7.4.4
   ATP + UMP <=> ADP + UDP  (cytosol)
   Genes: WP_003618573.1 or WP_003619838.1

22. Uridine kinase (GTP:Uridine), EC 2.7.1.48
   GTP + Uridine => GDP + H+ + UMP  (cytosol)
   Genes: WP_003618754.1 or WP_003622588.1

23. Cytidylate kinase (CMP), EC 2.7.4.25
   ATP + CMP <=> ADP + CDP  (cytosol)
   Genes: WP_003619838.1

24. Ribonucleoside-diphosphate reductase (CDP), EC 1.17.4.1
   CDP + Reduced thioredoxin => DCDP + H2O + Oxidized thioredoxin  (cytosol)
   Genes: WP_003619577.1

25. Cytidylate kinase (dCMP), EC 2.7.4.25
   ATP + DCMP <=> ADP + DCDP  (cytosol)
   Genes: WP_003619838.1

26. Deoxyadenylate kinase, EC 2.7.4.3
   ATP + DAMP <=> ADP + DADP  (cytosol)
   Genes: WP_003618685.1 or WP_003622476.1

27. Deoxycytidine deaminase, EC 3.5.4.5
   Deoxycytidine + H+ + H2O => Deoxyuridine + Ammonium  (cytosol)
   Genes: WP_003618710.1

28. Deoxyuridine kinase (ATP:Deoxyuridine), EC 2.7.1.21
   ATP + Deoxyuridine => ADP + DUMP + H+  (cytosol)
   Genes: WP_011543759.1

29. 5'-nucleotidase (dUMP), EC 3.1.3.89
   DUMP + H2O => Deoxyuridine + Phosphate  (cytosol)
   Genes: WP_003620282.1

30. Thymidylate synthase, EC 2.1.1.45
   DUMP + 5,10-Methylenetetrahydrofolate => 7,8-Dihydrofolate + DTMP  (cytosol)
   Genes: WP_003619256.1

31. DTMP kinase, EC 2.7.4.9
   ATP + DTMP <=> ADP + DTDP  (cytosol)
   Genes: WP_003621971.1

32. Nucleoside-diphosphate kinase (ATP:dTDP), EC 2.7.4.6
   ATP + DTDP <=> ADP + DTTP  (cytosol)

33. 5'-nucleotidase (dTMP), EC 3.1.3.89
   DTMP + H2O => Phosphate + Thymidine  (cytosol)
   Genes: WP_003620282.1

34. Thymidine kinase (ATP:thymidine), EC 2.7.1.21
   ATP + Thymidine => ADP + DTMP + H+  (cytosol)
   Genes: WP_011543759.1

35. Uridylate kinase (dUMP), EC 2.7.4.9
   ATP + DUMP <=> ADP + DUDP  (cytosol)
   Genes: WP_003618573.1 or WP_003619838.1 or WP_003621971.1

36. Deoxyguanylate kinase (dGMP:ATP), EC 2.7.4.8
   ATP + DGMP <=> ADP + DGDP  (cytosol)
   Genes: WP_011544043.1 or WP_011544284.1

37. Nucleoside-diphosphate kinase (ATP:dGDP), EC 2.7.4.6
   ATP + DGDP <=> ADP + DGTP  (cytosol)

38. Diguanylate cyclase
   2 GTP => 2 Diphosphate + Cyclic diguanosine monophosphate  (cytosol)
   Genes: WP_003618182.1 or WP_011543635.1 or WP_011543733.1 or WP_011543746.1 or WP_011543827.1 or WP_011543863.1 or WP_011544355.1 or WP_041806483.1 or WP_076026365.1

39. GTP amine hydrolysis (spontaneous)
   GTP + H+ + H2O => Ammonium + XTP  (cytosol)
   Genes: none (spontaneous)

40. Nucleoside triphosphate pyrophosphorylase (xtp), EC 3.6.1.66
   H2O + XTP => H+ + Diphosphate + Xanthosine 5'-phosphate  (cytosol)
   Genes: WP_011544111.1

41. 5'-nucleotidase (XMP), EC 3.1.3.5
   H2O + Xanthosine 5'-phosphate => Phosphate + Xanthosine  (cytosol)
   Genes: WP_011544107.1

42. Xanthosine hydrolase, EC 3.2.2.1
   H2O + Xanthosine => D-Ribose + Xanthine  (cytosol)
   Genes: WP_003622607.1

43. Xanthine phosphoribosyltransferase, EC 2.4.2.8
   5-Phospho-alpha-D-ribose 1-diphosphate + Xanthine => Diphosphate + Xanthosine 5'-phosphate  (cytosol)
   Genes: WP_003619447.1

44. Linear diguanylate phosphodiesterase
   H2O + 5-Phosphoguanylyl(3->5)guanosine => 2 GMP + H+  (cytosol)

45. Nucleoside-diphosphate kinase (ATP:UDP), EC 2.7.4.6
   ATP + UDP <=> ADP + UTP  (cytosol)

46. Ribonucleoside triphosphate reductase  UTP, EC 1.17.4.2
   Reduced thioredoxin + UTP => DUTP + H2O + Oxidized thioredoxin  (cytosol)
   Genes: WP_011543562.1

47. DUTP diphosphatase, EC 3.6.1.23
   DUTP + H2O => DUMP + H+ + Diphosphate  (cytosol)
   Genes: WP_011544165.1

48. Nicotinate-nucleotide adenylyltransferase, EC 2.7.7.18
   ATP + H+ + Nicotinate D-ribonucleotide <=> Deamino-NAD+ + Diphosphate  (cytosol)
   Genes: WP_011543950.1 or WP_011544077.1

49. 5'-nucleotidase (CMP), EC 3.1.3.91
   CMP + H2O => Cytidine + Phosphate  (cytosol)
   Genes: WP_011544107.1

50. Cytidine deaminase, EC 3.5.4.5
   Cytidine + H+ + H2O => Ammonium + Uridine  (cytosol)
   Genes: WP_003618710.1

51. ATP:cytidine 5'-phosphotransferase, EC 2.7.1.48
   ATP + Cytidine => ADP + CMP + H+  (cytosol)
   Genes: WP_003622588.1

52. Cytidine kinase (GTP), EC 2.7.1.48
   Cytidine + GTP => CMP + GDP + H+  (cytosol)
   Genes: WP_003618754.1 or WP_003622588.1

53. 5'-nucleotidase (AMP), EC 3.1.3.5
   AMP + H2O => Adenosine + Phosphate  (cytosol)
   Genes: WP_011544107.1

54. Adenosine deaminase, EC 3.5.4.4
   Adenosine + H+ + H2O => Inosine + Ammonium  (cytosol)
   Genes: WP_011544062.1

55. Adenosine kinase, EC 2.7.1.74
   Adenosine + ATP => ADP + AMP + H+  (cytosol)
   Genes: WP_035170232.1

56. Nucleoside-triphosphatase (GTP), EC 3.6.5.6
   GTP + H2O => GDP + H+ + Phosphate  (cytosol)
   Genes: WP_011544037.1

57. Nucleoside-triphosphatase (CTP), EC 3.6.1.5
   CTP + H2O => CDP + H+ + Phosphate  (cytosol)
   Genes: WP_011544037.1

58. Pyruvate kinase(3), EC 2.7.1.40
   GDP + H+ + Phosphoenolpyruvate => GTP + Pyruvate  (cytosol)

59. Ribonucleoside-diphosphate reductase (ADP), EC 1.17.4.1
   ADP + Reduced thioredoxin => DADP + H2O + Oxidized thioredoxin  (cytosol)
   Genes: WP_003619577.1

60. Ribonucleoside-diphosphate reductase (GDP), EC 1.17.4.1
   GDP + Reduced thioredoxin => DGDP + H2O + Oxidized thioredoxin  (cytosol)
   Genes: WP_003619577.1

61. Ribonucleoside-diphosphate reductase (UDP), EC 1.17.4.1
   Reduced thioredoxin + UDP => DUDP + H2O + Oxidized thioredoxin  (cytosol)
   Genes: WP_003619577.1

62. Ribonucleoside triphosphate reductase  ATP, EC 1.17.4.2
   ATP + Reduced thioredoxin => DATP + H2O + Oxidized thioredoxin  (cytosol)
   Genes: WP_011543562.1

63. Ribonucleoside triphosphate reductase  GTP, EC 1.17.4.2
   GTP + Reduced thioredoxin => DGTP + H2O + Oxidized thioredoxin  (cytosol)
   Genes: WP_011543562.1

64. Ribonucleoside triphosphate reductase  CTP, EC 1.17.4.2
   CTP + Reduced thioredoxin => DCTP + H2O + Oxidized thioredoxin  (cytosol)
   Genes: WP_011543562.1

Genes: WP_011544062.1, WP_003621704.1, WP_003622476.1, WP_035170232.1, WP_003623930.1, WP_011543622.1, WP_003621962.1, WP_003618710.1, WP_003622588.1, WP_003618754.1, WP_003619838.1, WP_003618685.1, WP_011544043.1, WP_011544284.1, WP_003618182.1, WP_011543635.1, WP_011543733.1, WP_011543746.1, WP_011543827.1, WP_011543863.1, WP_011544355.1, WP_041806483.1, WP_076026365.1, WP_003621971.1, WP_011543759.1, WP_011544165.1, WP_003618797.1, WP_003622607.1, WP_011543950.1, WP_011544077.1, WP_003620282.1, WP_011544107.1, WP_011544037.1, WP_011544111.1, WP_011543493.1, WP_041806653.1, WP_041806403.1, WP_003619577.1, WP_011543562.1, WP_003619256.1, WP_003618573.1, WP_002880062.1, WP_003621085.1, WP_003621958.1, WP_003619447.1